sterculate biosynthesis in an organism or community that the file does not name
Subsystem of filtered-Reactions.tbl (DriesClose/Validation-PaRMMoSaHN), a genome-scale metabolic model of an organism or community that the file does not name. It holds 5 reactions and 1 gene.

- S-Adenosyl-L-methionine + Phospholipid olefinic fatty acid → H+ + S-Adenosyl-homocysteine + Phospholipid cyclopropane fatty acid in the cytosol. S-Adenosyl-L-methionine:unsaturated-phospholipid methyltransferase (cyclizing) (EC 2.1.1.79), encoded by MAHDIM_11035.
- 2 S-Adenosyl-L-methionine + phosphatidylethanolamine dihexadec-9enoyl → 3 H+ + 2 S-Adenosyl-homocysteine + cyclopropane phosphatidylethanolamine dihexadec-9,10-cyclo-anoyl in the cytosol. cyclopropane fatty acid synthase (Phosphatidylethanolamine, n-C16:0) (EC 2.1.1.79), encoded by MAHDIM_11035.
- 2 S-Adenosyl-L-methionine + Phosphatidylglycerol dihexadec-9-enoyl → 2 H+ + 2 S-Adenosyl-homocysteine + cyclopropane phosphatidylglycerol dihexadec-9,10-cyclo-anoyl in the cytosol. cyclopropane fatty acid synthase (Phosphatidylglycerol, n-C16:0) (EC 2.1.1.79), encoded by MAHDIM_11035.
- 2 S-Adenosyl-L-methionine + phosphatidylethanolamine dioctadec-11-enoyl → 3 H+ + 2 S-Adenosyl-homocysteine + cyclopropane phosphatidylethanolamine dioctadec-11,12-cyclo-anoyl in the cytosol. cyclopropane fatty acid synthase (Phosphatidylethanolamine, n-C18:0) (EC 2.1.1.79), encoded by MAHDIM_11035.
- 2 S-Adenosyl-L-methionine + Phosphatidylglycerol dioctadec-11-enoyl → 2 H+ + 2 S-Adenosyl-homocysteine + cyclopropane phosphatidylglycerol dioctadec-11,12-cyclo-anoyl in the cytosol. cyclopropane fatty acid synthase (Phosphatidylglycerol, n-C18:0) (EC 2.1.1.79), encoded by MAHDIM_11035.